A KEGG organism pathway
Organism: Antarcticirhabdus aurantiaca (Prokaryotes > Bacteria > Alphaproteobacteria > Antarcticirhabdus) (part 1 of 3)
Derived from the reference map by orthology, which does not show that the pathway is active here.

## Reaction sequence 1
(1) Pyruvate <=> (S)-2-Acetolactate. (S)-2-Acetolactate + CO2 <=> 2 Pyruvate (R00226, EC 2.2.1.6). Catalysed by acetolactate synthase I/II/III large subunit: OXU80_07460, OXU80_16560, OXU80_25085; acetolactate synthase I/III small subunit: ilvN (OXU80_16555).
(2) (S)-2-Acetolactate <=> 3-Hydroxy-3-methyl-2-oxobutanoic acid (R05071, EC 1.1.1.86). Catalysed by ketol-acid reductoisomerase: ilvC (OXU80_16515).
(3) 3-Hydroxy-3-methyl-2-oxobutanoic acid <=> (R)-2,3-Dihydroxy-3-methylbutanoate. (R)-2,3-Dihydroxy-3-methylbutanoate + NADP+ <=> 3-Hydroxy-3-methyl-2-oxobutanoic acid + NADPH + H+ (R04440, EC 1.1.1.86). Catalysed by ketol-acid reductoisomerase: ilvC.
  Alternative to steps 2-3: (S)-2-Acetolactate => (R)-2,3-Dihydroxy-3-methylbutanoate. (R)-2,3-Dihydroxy-3-methylbutanoate + NADP+ <=> (S)-2-Acetolactate + NADPH + H+ (R04439, EC 1.1.1.86). Catalysed by ketol-acid reductoisomerase: ilvC.
(4) (R)-2,3-Dihydroxy-3-methylbutanoate <=> 3-Methyl-2-oxobutanoic acid. (R)-2,3-Dihydroxy-3-methylbutanoate <=> 3-Methyl-2-oxobutanoic acid + H2O (R04441, EC 4.2.1.9). Catalysed by dihydroxy-acid dehydratase: ilvD (OXU80_03200).
(5) 3-Methyl-2-oxobutanoic acid <=> L-Valine. L-Valine + 2-Oxoglutarate <=> 3-Methyl-2-oxobutanoic acid + L-Glutamate (R01214, EC 2.6.1.42). Catalysed by branched-chain amino acid aminotransferase: OXU80_07705, OXU80_17030.
(6) New starting compound: 2-Oxobutanoate <=> (S)-2-Aceto-2-hydroxybutanoate. Pyruvate + 2-Oxobutanoate <=> (S)-2-Aceto-2-hydroxybutanoate + CO2 (R08648, EC 2.2.1.6). Catalysed by acetolactate synthase I/II/III large subunit: OXU80_07460, OXU80_16560, OXU80_25085; acetolactate synthase I/III small subunit: ilvN.
(7) (S)-2-Aceto-2-hydroxybutanoate <=> (R)-3-Hydroxy-3-methyl-2-oxopentanoate (R05069, EC 1.1.1.86). Catalysed by ketol-acid reductoisomerase: ilvC.
(8) (R)-3-Hydroxy-3-methyl-2-oxopentanoate <=> (R)-2,3-Dihydroxy-3-methylpentanoate. (R)-2,3-Dihydroxy-3-methylpentanoate + NADP+ <=> (R)-3-Hydroxy-3-methyl-2-oxopentanoate + NADPH + H+ (R05068, EC 1.1.1.86). Catalysed by ketol-acid reductoisomerase: ilvC.
(9) (R)-2,3-Dihydroxy-3-methylpentanoate <=> (S)-3-Methyl-2-oxopentanoic acid. (R)-2,3-Dihydroxy-3-methylpentanoate <=> (S)-3-Methyl-2-oxopentanoic acid + H2O (R05070, EC 4.2.1.9). Catalysed by dihydroxy-acid dehydratase: ilvD.
(10) (S)-3-Methyl-2-oxopentanoic acid <=> L-Isoleucine. L-Isoleucine + 2-Oxoglutarate <=> (S)-3-Methyl-2-oxopentanoic acid + L-Glutamate (R02199, EC 2.6.1.42). Catalysed by branched-chain amino acid aminotransferase: OXU80_07705, OXU80_17030.

## Reaction sequence 2
(1) 5-Phospho-alpha-D-ribose 1-diphosphate <=> 1-(5-Phospho-D-ribosyl)-ATP. 1-(5-Phospho-D-ribosyl)-ATP + Diphosphate <=> ATP + 5-Phospho-alpha-D-ribose 1-diphosphate (R01071, EC 2.4.2.17). Catalysed by ATP phosphoribosyltransferase: hisG (OXU80_22595).
(2) 1-(5-Phospho-D-ribosyl)-ATP <=> Phosphoribosyl-AMP. 1-(5-Phospho-D-ribosyl)-ATP + H2O <=> Phosphoribosyl-AMP + Diphosphate (R04035, EC 3.6.1.31). Catalysed by phosphoribosyl-ATP pyrophosphohydrolase: OXU80_27940.
(3) Phosphoribosyl-AMP <=> 5-(5-Phospho-D-ribosylaminoformimino)-1-(5-phosphoribosyl)-imidazole-4-carboxamide. Phosphoribosyl-AMP + H2O <=> 5-(5-Phospho-D-ribosylaminoformimino)-1-(5-phosphoribosyl)-imidazole-4-carboxamide (R04037, EC 3.5.4.19). Catalysed by phosphoribosyl-AMP cyclohydrolase: hisI (OXU80_11385).
(4) 5-(5-Phospho-D-ribosylaminoformimino)-1-(5-phosphoribosyl)-imidazole-4-carboxamide <=> N-(5'-Phospho-D-1'-ribulosylformimino)-5-amino-1-(5''-phospho-D-ribosyl)-4-imidazolecarboxamide (R04640, EC 5.3.1.16). Catalysed by phosphoribosylformimino-5-aminoimidazole carboxamide ribotide isomerase: OXU80_08520, hisA (OXU80_27960).
(5) N-(5'-Phospho-D-1'-ribulosylformimino)-5-amino-1-(5''-phospho-D-ribosyl)-4-imidazolecarboxamide <=> D-erythro-1-(Imidazol-4-yl)glycerol 3-phosphate. N-(5'-Phospho-D-1'-ribulosylformimino)-5-amino-1-(5''-phospho-D-ribosyl)-4-imidazolecarboxamide + L-Glutamine <=> D-erythro-1-(Imidazol-4-yl)glycerol 3-phosphate + 1-(5'-Phosphoribosyl)-5-amino-4-imidazolecarboxamide + L-Glutamate (R04558, EC 4.3.2.10). Catalysed by imidazole glycerol-phosphate synthase subunit HisF: hisF (OXU80_27945); imidazole glycerol-phosphate synthase subunit HisH: hisH (OXU80_27965).
(6) D-erythro-1-(Imidazol-4-yl)glycerol 3-phosphate <=> 3-(Imidazol-4-yl)-2-oxopropyl phosphate. D-erythro-1-(Imidazol-4-yl)glycerol 3-phosphate <=> 3-(Imidazol-4-yl)-2-oxopropyl phosphate + H2O (R03457, EC 4.2.1.19). Catalysed by imidazoleglycerol-phosphate dehydratase: hisB (OXU80_27975).
(7) 3-(Imidazol-4-yl)-2-oxopropyl phosphate <=> L-Histidinol phosphate. L-Histidinol phosphate + 2-Oxoglutarate <=> 3-(Imidazol-4-yl)-2-oxopropyl phosphate + L-Glutamate (R03243, EC 2.6.1.9). Catalysed by histidinol-phosphate aminotransferase: hisC (OXU80_06505), OXU80_17335.
(8) L-Histidinol phosphate <=> L-Histidinol. L-Histidinol phosphate + H2O <=> L-Histidinol + Orthophosphate (R03013, EC 3.1.3.15). Catalysed by histidinol-phosphatase: hisN (OXU80_10140).
(9) L-Histidinol <=> L-Histidinal. L-Histidinol + NAD+ <=> L-Histidinal + NADH + H+ (R03012, EC 1.1.1.23). Catalysed by histidinol dehydrogenase: hisD (OXU80_00775), hisD (OXU80_25350).
(10) L-Histidinal <=> L-Histidine. L-Histidinal + H2O + NAD+ <=> L-Histidine + NADH + H+ (R01163, EC 1.1.1.23). Catalysed by histidinol dehydrogenase: hisD.

## Reaction sequence 3
(1) D-Glyceraldehyde 3-phosphate + Pyruvate <=> 1-Deoxy-D-xylulose 5-phosphate. Pyruvate + D-Glyceraldehyde 3-phosphate <=> 1-Deoxy-D-xylulose 5-phosphate + CO2 (R05636, EC 2.2.1.7). Catalysed by 1-deoxy-D-xylulose-5-phosphate synthase: dxs (OXU80_21025).
(2) 1-Deoxy-D-xylulose 5-phosphate <=> 2-C-Methyl-D-erythritol 4-phosphate. 2-C-Methyl-D-erythritol 4-phosphate + NADP+ <=> 1-Deoxy-D-xylulose 5-phosphate + NADPH + H+ (R05688, EC 1.1.1.267). Catalysed by 1-deoxy-D-xylulose-5-phosphate reductoisomerase: dxr (OXU80_19255).
(3) 2-C-Methyl-D-erythritol 4-phosphate <=> 4-(Cytidine 5'-diphospho)-2-C-methyl-D-erythritol. 2-C-Methyl-D-erythritol 4-phosphate + CTP <=> 4-(Cytidine 5'-diphospho)-2-C-methyl-D-erythritol + Diphosphate (R05633, EC 2.7.7.60). Catalysed by 2-C-methyl-D-erythritol 4-phosphate cytidylyltransferase / 2-C-methyl-D-erythritol 2,4-cyclodiphosphate synthase: OXU80_12165.
(4) 4-(Cytidine 5'-diphospho)-2-C-methyl-D-erythritol <=> 2-Phospho-4-(cytidine 5'-diphospho)-2-C-methyl-D-erythritol. 4-(Cytidine 5'-diphospho)-2-C-methyl-D-erythritol + ATP <=> 2-Phospho-4-(cytidine 5'-diphospho)-2-C-methyl-D-erythritol + ADP (R05634, EC 2.7.1.148). Catalysed by 4-diphosphocytidyl-2-C-methyl-D-erythritol kinase: OXU80_06070.
(5) 2-Phospho-4-(cytidine 5'-diphospho)-2-C-methyl-D-erythritol <=> 2-C-Methyl-D-erythritol 2,4-cyclodiphosphate. 2-Phospho-4-(cytidine 5'-diphospho)-2-C-methyl-D-erythritol <=> 2-C-Methyl-D-erythritol 2,4-cyclodiphosphate + CMP (R05637, EC 4.6.1.12). Catalysed by 2-C-methyl-D-erythritol 4-phosphate cytidylyltransferase / 2-C-methyl-D-erythritol 2,4-cyclodiphosphate synthase: OXU80_12165.
(6) 2-C-Methyl-D-erythritol 2,4-cyclodiphosphate <=> 1-Hydroxy-2-methyl-2-butenyl 4-diphosphate. 2-C-Methyl-D-erythritol 2,4-cyclodiphosphate + 2 Reduced ferredoxin <=> 1-Hydroxy-2-methyl-2-butenyl 4-diphosphate + H2O + 2 Oxidized ferredoxin (R08689, EC 1.17.7.1). Catalysed by (E)-4-hydroxy-3-methylbut-2-enyl-diphosphate synthase: ispG (OXU80_08310). Alternatively: 1-Hydroxy-2-methyl-2-butenyl 4-diphosphate + H2O + Oxidized flavodoxin <=> 2-C-Methyl-D-erythritol 2,4-cyclodiphosphate + Reduced flavodoxin (R10859, EC 1.17.7.3). Catalysed by (E)-4-hydroxy-3-methylbut-2-enyl-diphosphate synthase: ispG.
(7) 1-Hydroxy-2-methyl-2-butenyl 4-diphosphate <=> Isopentenyl diphosphate. 1-Hydroxy-2-methyl-2-butenyl 4-diphosphate + 2 Reduced ferredoxin + 2 H+ <=> Isopentenyl diphosphate + 2 Oxidized ferredoxin + H2O (R05884, EC 1.17.7.4). Catalysed by 4-hydroxy-3-methylbut-2-en-1-yl diphosphate reductase: ispH (OXU80_02435).
(8) Isopentenyl diphosphate <=> Dimethylallyl diphosphate (R01123, EC 5.3.3.2). Catalysed by isopentenyl-diphosphate Delta-isomerase: fni (OXU80_03275).

## Reaction sequence 4
(1) Phosphoenolpyruvate + D-Erythrose 4-phosphate <=> 2-Dehydro-3-deoxy-D-arabino-heptonate 7-phosphate. Phosphoenolpyruvate + D-Erythrose 4-phosphate + H2O <=> 2-Dehydro-3-deoxy-D-arabino-heptonate 7-phosphate + Orthophosphate (R01826, EC 2.5.1.54). Catalysed by 3-deoxy-7-phosphoheptulonate synthase: OXU80_10800.
(2) 2-Dehydro-3-deoxy-D-arabino-heptonate 7-phosphate <=> 3-Dehydroquinate. 2-Dehydro-3-deoxy-D-arabino-heptonate 7-phosphate <=> 3-Dehydroquinate + Orthophosphate (R03083, EC 4.2.3.4). Catalysed by 3-dehydroquinate synthase: aroB (OXU80_06665).
(3) 3-Dehydroquinate <=> 3-Dehydroshikimate. 3-Dehydroquinate <=> 3-Dehydroshikimate + H2O (R03084, EC 4.2.1.10). Catalysed by 3-dehydroquinate dehydratase II: aroQ (OXU80_01160), aroQ (OXU80_02495).
(4) 3-Dehydroshikimate <=> Shikimate. Shikimate + NADP+ <=> 3-Dehydroshikimate + NADPH + H+ (R02413, EC 1.1.1.25). Catalysed by shikimate dehydrogenase: OXU80_28295.
(5) Shikimate <=> Shikimate 3-phosphate. ATP + Shikimate <=> ADP + Shikimate 3-phosphate (R02412, EC 2.7.1.71). Catalysed by shikimate kinase: OXU80_06670.
(6) Shikimate 3-phosphate <=> 5-O-(1-Carboxyvinyl)-3-phosphoshikimate. Phosphoenolpyruvate + Shikimate 3-phosphate <=> Orthophosphate + 5-O-(1-Carboxyvinyl)-3-phosphoshikimate (R03460, EC 2.5.1.19). Catalysed by 3-phosphoshikimate 1-carboxyvinyltransferase: aroA (OXU80_05750).
(7) 5-O-(1-Carboxyvinyl)-3-phosphoshikimate <=> Chorismate. 5-O-(1-Carboxyvinyl)-3-phosphoshikimate <=> Chorismate + Orthophosphate (R01714, EC 4.2.3.5). Catalysed by chorismate synthase: aroC (OXU80_21010).

## Reaction sequence 5
(1) Chorismate <=> Anthranilate. Chorismate + Ammonia <=> Anthranilate + Pyruvate + H2O (R00985, EC 4.1.3.27). Catalysed by anthranilate synthase component II: OXU80_04985; anthranilate synthase: OXU80_07435. Alternatively: Chorismate + L-Glutamine <=> Anthranilate + Pyruvate + L-Glutamate (R00986, EC 4.1.3.27). Catalysed by anthranilate synthase component II: OXU80_04985; anthranilate synthase: OXU80_07435.
(2) Anthranilate <=> N-(5-Phospho-D-ribosyl)anthranilate. N-(5-Phospho-D-ribosyl)anthranilate + Diphosphate <=> Anthranilate + 5-Phospho-alpha-D-ribose 1-diphosphate (R01073, EC 2.4.2.18). Catalysed by anthranilate phosphoribosyltransferase: trpD (OXU80_12080).
(3) N-(5-Phospho-D-ribosyl)anthranilate <=> 1-(2-Carboxyphenylamino)-1-deoxy-D-ribulose 5-phosphate (R03509, EC 5.3.1.24). Catalysed by phosphoribosylanthranilate isomerase: OXU80_01745.
(4) 1-(2-Carboxyphenylamino)-1-deoxy-D-ribulose 5-phosphate <=> Indoleglycerol phosphate. 1-(2-Carboxyphenylamino)-1-deoxy-D-ribulose 5-phosphate <=> Indoleglycerol phosphate + CO2 + H2O (R03508, EC 4.1.1.48). Catalysed by indole-3-glycerol phosphate synthase: trpC (OXU80_12075).
(5) Indoleglycerol phosphate <=> L-Tryptophan. L-Serine + Indoleglycerol phosphate <=> L-Tryptophan + D-Glyceraldehyde 3-phosphate + H2O (R02722, EC 4.2.1.20). Catalysed by tryptophan synthase alpha chain: trpA (OXU80_01765); tryptophan synthase beta chain: trpB (OXU80_01750).

## Reaction sequence 6
(1) Acetyl-CoA + Oxaloacetate <=> Citrate. Citrate + CoA <=> Acetyl-CoA + H2O + Oxaloacetate (R00351, EC 2.3.3.1). Catalysed by citrate synthase: gltA (OXU80_12045).
(2) Citrate <=> cis-Aconitate. Citrate <=> cis-Aconitate + H2O (R01325, EC 4.2.1.3). Catalysed by aconitate hydratase: acnA (OXU80_02195), acnA (OXU80_12690).
(3) cis-Aconitate <=> Isocitrate. Isocitrate <=> cis-Aconitate + H2O (R01900, EC 4.2.1.3). Catalysed by aconitate hydratase: acnA.
(4) Isocitrate <=> Glyoxylate. Isocitrate <=> Succinate + Glyoxylate (R00479, EC 4.1.3.1). Catalysed by isocitrate/methylisocitrate lyase: aceA (OXU80_00900).
(5) Acetyl-CoA + Glyoxylate <=> (S)-Malate. (S)-Malate + CoA <=> Acetyl-CoA + H2O + Glyoxylate (R00472, EC 2.3.3.9). Catalysed by malate synthase: OXU80_27785.
(6) (S)-Malate <=> Oxaloacetate. (S)-Malate + NAD+ <=> Oxaloacetate + NADH + H+ (R00342, EC 1.1.1.37). Catalysed by malate dehydrogenase: mdh (OXU80_28410).

## Reaction sequence 7
(1) L-Aspartate <=> 4-Phospho-L-aspartate. ATP + L-Aspartate <=> ADP + 4-Phospho-L-aspartate (R00480, EC 2.7.2.4). Catalysed by aspartate kinase: OXU80_05445.
(2) 4-Phospho-L-aspartate <=> L-Aspartate 4-semialdehyde. L-Aspartate 4-semialdehyde + Orthophosphate + NADP+ <=> 4-Phospho-L-aspartate + NADPH + H+ (R02291, EC 1.2.1.11). Catalysed by aspartate-semialdehyde dehydrogenase: OXU80_03220.
(3) L-Aspartate 4-semialdehyde <=> L-Homoserine. L-Homoserine + NAD+ <=> L-Aspartate 4-semialdehyde + NADH + H+ (R01773, EC 1.1.1.3). Catalysed by homoserine dehydrogenase: OXU80_11220. Alternatively: L-Homoserine + NADP+ <=> L-Aspartate 4-semialdehyde + NADPH + H+ (R01775, EC 1.1.1.3). Catalysed by homoserine dehydrogenase: OXU80_11220.
(4) L-Homoserine <=> O-Phospho-L-homoserine. ATP + L-Homoserine <=> ADP + O-Phospho-L-homoserine (R01771, EC 2.7.1.39). Catalysed by homoserine kinase type II: OXU80_02440.
(5) O-Phospho-L-homoserine <=> L-Threonine. O-Phospho-L-homoserine + H2O <=> L-Threonine + Orthophosphate (R01466, EC 4.2.3.1). Catalysed by threonine synthase: thrC (OXU80_05280).

## Reaction sequence 8 (genes listed for only part of it)
(1) Geranylgeranyl diphosphate <=> Prephytoene diphosphate. 2 Geranylgeranyl diphosphate <=> Diphosphate + Prephytoene diphosphate (R02065, EC 2.5.1.32). Catalysed by 15-cis-phytoene synthase: OXU80_03260, OXU80_13340.
(2) Prephytoene diphosphate <=> 15-cis-Phytoene. Prephytoene diphosphate <=> Diphosphate + 15-cis-Phytoene (R04218, EC 2.5.1.32). Catalysed by 15-cis-phytoene synthase: OXU80_03260, OXU80_13340.
(3) 15-cis-Phytoene <=> 15,9'-dicis-Phytofluene. Reaction R09653. No gene is listed for this step.
(4) 15,9'-dicis-Phytofluene <=> 9,15,9'-tricis-zeta-Carotene. Reaction R09654. No gene is listed for this step.
(5) 9,15,9'-tricis-zeta-Carotene <=> 9,9'-dicis-zeta-Carotene. Reaction R09655. No gene is listed for this step.
(6) 9,9'-dicis-zeta-Carotene <=> 7,9,9'-tricis-Neurosporene. Reaction R09656. No gene is listed for this step.
(7) 7,9,9'-tricis-Neurosporene <=> 7,9,7',9'-tetracis-Lycopene. Reaction R09658. No gene is listed for this step.
(8) 7,9,7',9'-tetracis-Lycopene <=> Lycopene. Reaction R07512. No gene is listed for this step.
(9) From the product of step 2: 15-cis-Phytoene <=> all-trans-Phytofluene. 15-cis-Phytoene + Acceptor <=> all-trans-Phytofluene + Reduced acceptor (R09692, EC 1.3.99.28, 1.3.99.29, 1.3.99.31). Catalysed by phytoene desaturase: OXU80_03255.
(10) all-trans-Phytofluene <=> all-trans-zeta-Carotene. all-trans-Phytofluene + Acceptor <=> all-trans-zeta-Carotene + Reduced acceptor (R04787, EC 1.3.99.28, 1.3.99.29, 1.3.99.31). Catalysed by phytoene desaturase: OXU80_03255.
(11) all-trans-zeta-Carotene <=> all-trans-Neurosporene. all-trans-zeta-Carotene + Reduced acceptor + Oxygen <=> all-trans-Neurosporene + 2 H2O + Acceptor (R04798, EC 1.3.99.26, 1.3.99.28, 1.3.99.31). Catalysed by phytoene desaturase: OXU80_03255.
(12) all-trans-Neurosporene <=> Lycopene. all-trans-Neurosporene + Reduced acceptor + Oxygen <=> Lycopene + Acceptor + 2 H2O (R04800, EC 1.3.99.26, 1.3.99.31). Catalysed by phytoene desaturase: OXU80_03255.

## Reaction sequence 9
(1) D-Glucose 1-phosphate <=> ADP-glucose. ATP + D-Glucose 1-phosphate <=> Diphosphate + ADP-glucose (R00948, EC 2.7.7.27). Catalysed by glucose-1-phosphate adenylyltransferase: glgC (OXU80_23060).
(2) ADP-glucose <=> Amylose. ADP-glucose + Amylose <=> ADP + Amylose (R02421, EC 2.4.1.21). Catalysed by starch synthase: glgA (OXU80_23065).
(3) Amylose <=> Starch (R02110, EC 2.4.1.18). Catalysed by 1,4-alpha-glucan branching enzyme: glgB (OXU80_17980).
(4) Starch <=> Maltodextrin. Starch + n H2O <=> (n+1) Maltodextrin (R11261, EC 3.2.1.68). Catalysed by isoamylase: glgX (OXU80_27705).
(5) Maltodextrin <=> 1-alpha-D-[(1->4)-alpha-D-Glucosyl](n-1)-alpha-D-glucopyranoside (R01824, EC 5.4.99.15). Catalysed by (1->4)-alpha-D-glucan 1-alpha-D-glucosylmutase: treY (OXU80_17940).
(6) 1-alpha-D-[(1->4)-alpha-D-Glucosyl](n-1)-alpha-D-glucopyranoside <=> alpha,alpha-Trehalose. 1-alpha-D-[(1->4)-alpha-D-Glucosyl](n-1)-alpha-D-glucopyranoside + H2O <=> alpha,alpha-Trehalose + Maltodextrin (R11256, EC 3.2.1.141). Catalysed by maltooligosyltrehalose trehalohydrolase: treZ (OXU80_17950).

## Reaction sequence 10
(1) 3-Methyl-2-oxobutanoic acid + Acetyl-CoA <=> alpha-Isopropylmalate. alpha-Isopropylmalate + CoA <=> Acetyl-CoA + 3-Methyl-2-oxobutanoic acid + H2O (R01213, EC 2.3.3.13). Catalysed by 2-isopropylmalate synthase: leuA (OXU80_07455).
(2) alpha-Isopropylmalate <=> (2R,3S)-3-Isopropylmalate. alpha-Isopropylmalate <=> 2-Isopropylmaleate + H2O (R03968, EC 4.2.1.33). Catalysed by 3-isopropylmalate/(R)-2-methylmalate dehydratase large subunit: leuC (OXU80_21285); 3-isopropylmalate/(R)-2-methylmalate dehydratase small subunit: leuD (OXU80_08445). Then: (2R,3S)-3-Isopropylmalate <=> 2-Isopropylmaleate + H2O (R04001, EC 4.2.1.33). Catalysed by 3-isopropylmalate/(R)-2-methylmalate dehydratase large subunit: leuC; 3-isopropylmalate/(R)-2-methylmalate dehydratase small subunit: leuD.
(3) (2R,3S)-3-Isopropylmalate => 4-Methyl-2-oxopentanoate. (2R,3S)-3-Isopropylmalate + NAD+ <=> (2S)-2-Isopropyl-3-oxosuccinate + NADH + H+ (R04426, EC 1.1.1.85). Catalysed by 3-isopropylmalate dehydrogenase: leuB (OXU80_08420), OXU80_10705. Then: 4-Methyl-2-oxopentanoate + CO2 <=> (2S)-2-Isopropyl-3-oxosuccinate (R01652). Non-enzymatic.

## Reaction sequence 11
(1) D-Glucose 1-phosphate <=> dTDP-glucose. dTTP + D-Glucose 1-phosphate <=> Diphosphate + dTDP-glucose (R02328, EC 2.7.7.24). Catalysed by glucose-1-phosphate thymidylyltransferase: rfbA (OXU80_00195).
(2) dTDP-glucose <=> dTDP-4-oxo-6-deoxy-D-glucose. dTDP-glucose <=> dTDP-4-oxo-6-deoxy-D-glucose + H2O (R06513, EC 4.2.1.46). Catalysed by dTDP-glucose 4,6-dehydratase: rfbB (OXU80_00205), OXU80_10290.
(3) dTDP-4-oxo-6-deoxy-D-glucose <=> dTDP-4-dehydro-beta-L-rhamnose (R06514, EC 5.1.3.13). Catalysed by dTDP-4-dehydrorhamnose 3,5-epimerase: rfbC (OXU80_00200).
(4) dTDP-4-dehydro-beta-L-rhamnose <=> dTDP-L-rhamnose. dTDP-L-rhamnose + NADP+ <=> dTDP-4-dehydro-beta-L-rhamnose + NADPH + H+ (R02777, EC 1.1.1.133). Catalysed by dTDP-4-dehydrorhamnose reductase: rfbD (OXU80_00210).

## Reaction sequence 12
(1) beta-Carotene <=> Echinenone. beta-Carotene + 2 Reduced acceptor + 2 Oxygen <=> Echinenone + 2 Acceptor + 3 H2O (R05345, EC 1.14.99.63). Catalysed by beta-carotene/zeaxanthin 4-ketolase: OXU80_11185.
(2) Echinenone <=> Canthaxanthin. Echinenone + 2 Reduced acceptor + 2 Oxygen <=> Canthaxanthin + 2 Acceptor + 3 H2O (R07563, EC 1.14.99.63). Catalysed by beta-carotene/zeaxanthin 4-ketolase: OXU80_11185.
(3) Canthaxanthin <=> Phoenicoxanthin. Canthaxanthin + 2 Reduced ferredoxin + H+ + Oxygen <=> Phoenicoxanthin + 2 Oxidized ferredoxin + H2O (R07568, EC 1.14.15.24). Catalysed by beta-carotene 3-hydroxylase: OXU80_11190.
(4) Phoenicoxanthin <=> Astaxanthin. Phoenicoxanthin + 2 Reduced ferredoxin + H+ + Oxygen <=> Astaxanthin + 2 Oxidized ferredoxin + H2O (R07572, EC 1.14.15.24). Catalysed by beta-carotene 3-hydroxylase: OXU80_11190.

## Reaction sequence 13
(1) Lycopene <=> gamma-Carotene (R05341, EC 5.5.1.19). Catalysed by lycopene beta-cyclase: crtY (OXU80_03250).
(2) gamma-Carotene <=> beta-Carotene (R03824, EC 5.5.1.19). Catalysed by lycopene beta-cyclase: crtY.
(3) beta-Carotene <=> beta-Cryptoxanthin. beta-Carotene + 2 Reduced ferredoxin + H+ + Oxygen <=> beta-Cryptoxanthin + 2 Oxidized ferredoxin + H2O (R07558, EC 1.14.15.24). Catalysed by beta-carotene 3-hydroxylase: OXU80_11190.
(4) beta-Cryptoxanthin <=> Zeaxanthin. beta-Cryptoxanthin + 2 Reduced ferredoxin + H+ + Oxygen <=> Zeaxanthin + 2 Oxidized ferredoxin + H2O (R07559, EC 1.14.15.24). Catalysed by beta-carotene 3-hydroxylase: OXU80_11190.

## Reaction sequence 14
(1) Dimethylallyl diphosphate + Isopentenyl diphosphate <=> Geranyl diphosphate. Dimethylallyl diphosphate + Isopentenyl diphosphate <=> Diphosphate + Geranyl diphosphate (R01658, EC 2.5.1.1). Catalysed by farnesyl diphosphate synthase: OXU80_17895; geranylgeranyl diphosphate synthase, type II: OXU80_03270.
(2) Geranyl diphosphate + Isopentenyl diphosphate <=> trans,trans-Farnesyl diphosphate. Geranyl diphosphate + Isopentenyl diphosphate <=> Diphosphate + trans,trans-Farnesyl diphosphate (R02003, EC 2.5.1.10). Catalysed by farnesyl diphosphate synthase: OXU80_17895; geranylgeranyl diphosphate synthase, type II: OXU80_03270.
(3) trans,trans-Farnesyl diphosphate + Isopentenyl diphosphate <=> Geranylgeranyl diphosphate. trans,trans-Farnesyl diphosphate + Isopentenyl diphosphate <=> Diphosphate + Geranylgeranyl diphosphate (R02061, EC 2.5.1.29). Catalysed by geranylgeranyl diphosphate synthase, type II: OXU80_03270.

## Reaction sequence 15
(1) L-Serine <=> O-Acetyl-L-serine. L-Serine + Acetyl-CoA <=> O-Acetyl-L-serine + CoA (R00586, EC 2.3.1.30). Catalysed by serine O-acetyltransferase: cysE (OXU80_11350), OXU80_25380.
(2) O-Acetyl-L-serine + Hydrogen sulfide <=> L-Cysteine. O-Acetyl-L-serine + Hydrogen sulfide <=> L-Cysteine + Acetate (R00897, EC 2.5.1.47). Catalysed by cysteine synthase: cysK (OXU80_02110), OXU80_13780.

## Reaction sequence 16 (genes listed for only part of it)
(1) GTP <=> 2,5-Diamino-6-(5-phospho-D-ribosylamino)pyrimidin-4(3H)-one. GTP + 4 H2O <=> Formate + 2,5-Diamino-6-(5-phospho-D-ribosylamino)pyrimidin-4(3H)-one + 2 Orthophosphate (R00425, EC 3.5.4.25). Catalysed by 3,4-dihydroxy 2-butanone 4-phosphate synthase / GTP cyclohydrolase II: ribB (OXU80_08920).
(2) 2,5-Diamino-6-(5-phospho-D-ribosylamino)pyrimidin-4(3H)-one <=> 5-Amino-6-(5'-phosphoribosylamino)uracil. 2,5-Diamino-6-(5-phospho-D-ribosylamino)pyrimidin-4(3H)-one + H2O <=> 5-Amino-6-(5'-phosphoribosylamino)uracil + Ammonia (R03459, EC 3.5.4.26). Catalysed by diaminohydroxyphosphoribosylaminopyrimidine deaminase / 5-amino-6-(5-phosphoribosylamino)uracil reductase: ribD (OXU80_16340).
(3) 5-Amino-6-(5'-phosphoribosylamino)uracil <=> 5-Amino-6-(5'-phospho-D-ribitylamino)uracil. 5-Amino-6-(5'-phospho-D-ribitylamino)uracil + NADP+ <=> 5-Amino-6-(5'-phosphoribosylamino)uracil + NADPH + H+ (R03458, EC 1.1.1.193). Catalysed by diaminohydroxyphosphoribosylaminopyrimidine deaminase / 5-amino-6-(5-phosphoribosylamino)uracil reductase: ribD.
(4) 5-Amino-6-(5'-phospho-D-ribitylamino)uracil <=> 5-Amino-6-(1-D-ribitylamino)uracil. Reaction R07280. No gene is listed for this step.
(5) New starting compound: D-Ribulose 5-phosphate <=> L-3,4-Dihydroxybutan-2-one 4-phosphate. D-Ribulose 5-phosphate <=> L-3,4-Dihydroxybutan-2-one 4-phosphate + Formate (R07281, EC 4.1.99.12). Catalysed by 3,4-dihydroxy 2-butanone 4-phosphate synthase / GTP cyclohydrolase II: ribB.
(6) 5-Amino-6-(1-D-ribitylamino)uracil + L-3,4-Dihydroxybutan-2-one 4-phosphate <=> 6,7-Dimethyl-8-(D-ribityl)lumazine. 5-Amino-6-(1-D-ribitylamino)uracil + L-3,4-Dihydroxybutan-2-one 4-phosphate <=> 6,7-Dimethyl-8-(D-ribityl)lumazine + 2 H2O + Orthophosphate (R04457, EC 2.5.1.78). Catalysed by 6,7-dimethyl-8-ribityllumazine synthase: OXU80_16330.
(7) 6,7-Dimethyl-8-(D-ribityl)lumazine <=> Riboflavin. 2 6,7-Dimethyl-8-(D-ribityl)lumazine <=> Riboflavin + 5-Amino-6-(1-D-ribitylamino)uracil (R00066, EC 2.5.1.9). Catalysed by riboflavin synthase: OXU80_16335.
(8) Riboflavin <=> FMN. ATP + Riboflavin <=> ADP + FMN (R00549, EC 2.7.1.26). Catalysed by riboflavin kinase / FMN adenylyltransferase: OXU80_23180.
(9) FMN <=> FAD. ATP + FMN <=> Diphosphate + FAD (R00161, EC 2.7.7.2). Catalysed by riboflavin kinase / FMN adenylyltransferase: OXU80_23180.

## Reaction sequence 17 (genes listed for only part of it)
(1) L-Glutamate <=> L-Glutamyl-tRNA(Glu). tRNA(Glu) + L-Glutamate + ATP <=> L-Glutamyl-tRNA(Glu) + Diphosphate + AMP (R05578, EC 6.1.1.17). Catalysed by glutamyl-tRNA synthetase: gltX (OXU80_10825), gltX (OXU80_12050).
(2) L-Glutamyl-tRNA(Glu) <=> (S)-4-Amino-5-oxopentanoate. Reaction R04109. No gene is listed for this step.
(3) (S)-4-Amino-5-oxopentanoate <=> 5-Aminolevulinate. Reaction R02272. No gene is listed for this step.
(4) 5-Aminolevulinate <=> Porphobilinogen. 2 5-Aminolevulinate <=> Porphobilinogen + 2 H2O (R00036, EC 4.2.1.24). Catalysed by porphobilinogen synthase: hemB (OXU80_16370).
(5) Porphobilinogen <=> Hydroxymethylbilane. 4 Porphobilinogen + H2O <=> Hydroxymethylbilane + 4 Ammonia (R00084, EC 2.5.1.61). Catalysed by hydroxymethylbilane synthase: hemC (OXU80_22035).
(6) Hydroxymethylbilane <=> Uroporphyrinogen III. Hydroxymethylbilane <=> Uroporphyrinogen III + H2O (R03165, EC 4.2.1.75). Catalysed by uroporphyrinogen-III synthase: OXU80_22030.
(7) Uroporphyrinogen III <=> Coproporphyrinogen III. Uroporphyrinogen III <=> Coproporphyrinogen III + 4 CO2 (R03197, EC 4.1.1.37). Catalysed by uroporphyrinogen decarboxylase: hemE (OXU80_28305).
(8) Coproporphyrinogen III <=> Protoporphyrinogen IX. Coproporphyrinogen III + Oxygen <=> Protoporphyrinogen IX + 2 CO2 + 2 H2O (R03220, EC 1.3.3.3). Catalysed by coproporphyrinogen III oxidase: hemF (OXU80_07535). Alternatively: Coproporphyrinogen III + 2 S-Adenosyl-L-methionine <=> Protoporphyrinogen IX + 2 CO2 + 2 L-Methionine + 2 5'-Deoxyadenosine (R06895, EC 1.3.98.3). Catalysed by oxygen-independent coproporphyrinogen III oxidase: hemN (OXU80_04365), hemN (OXU80_19445).
(9) Protoporphyrinogen IX => Protoporphyrin. Protoporphyrinogen IX + 3 Acceptor <=> Protoporphyrin + 3 Reduced acceptor (R12605, EC 1.3.99.-). Catalysed by protoporphyrinogen IX oxidase: hemJ (OXU80_28310).
(10) Protoporphyrin <=> Heme. Protoporphyrin + Fe2+ <=> Heme + 2 H+ (R00310, EC 4.98.1.1). Catalysed by protoporphyrin/coproporphyrin ferrochelatase: hemH (OXU80_10205).

## Reaction sequence 18 (genes listed for only part of it)
(1) L-Aspartate <=> 4-Phospho-L-aspartate. Reaction R00480 (OXU80_05445), as in step 1 of reaction sequence 7.
(2) 4-Phospho-L-aspartate <=> L-Aspartate 4-semialdehyde. Reaction R02291 (OXU80_03220), as in step 2 of reaction sequence 7.
(3) L-Aspartate 4-semialdehyde <=> (2S,4S)-4-Hydroxy-2,3,4,5-tetrahydrodipicolinate. L-Aspartate 4-semialdehyde + Pyruvate <=> (2S,4S)-4-Hydroxy-2,3,4,5-tetrahydrodipicolinate + H2O (R10147, EC 4.3.3.7). Catalysed by 4-hydroxy-tetrahydrodipicolinate synthase: OXU80_03900, dapA (OXU80_17300), OXU80_20340, OXU80_20695.
(4) (2S,4S)-4-Hydroxy-2,3,4,5-tetrahydrodipicolinate <=> 2,3,4,5-Tetrahydrodipicolinate. 2,3,4,5-Tetrahydrodipicolinate + NAD+ + H2O <=> (2S,4S)-4-Hydroxy-2,3,4,5-tetrahydrodipicolinate + NADH + H+ (R04198, EC 1.17.1.8). Catalysed by 4-hydroxy-tetrahydrodipicolinate reductase: dapB (OXU80_20490). Alternatively: 2,3,4,5-Tetrahydrodipicolinate + NADP+ + H2O <=> (2S,4S)-4-Hydroxy-2,3,4,5-tetrahydrodipicolinate + NADPH + H+ (R04199, EC 1.17.1.8). Catalysed by 4-hydroxy-tetrahydrodipicolinate reductase: dapB.
(5) 2,3,4,5-Tetrahydrodipicolinate <=> LL-2,6-Diaminoheptanedioate. Reaction R07613. No gene is listed for this step.
(6) LL-2,6-Diaminoheptanedioate <=> meso-2,6-Diaminoheptanedioate (R02735, EC 5.1.1.7). Catalysed by diaminopimelate epimerase: dapF (OXU80_23260).
(7) meso-2,6-Diaminoheptanedioate <=> L-Lysine. meso-2,6-Diaminoheptanedioate <=> L-Lysine + CO2 (R00451, EC 4.1.1.20). Catalysed by diaminopimelate decarboxylase: lysA (OXU80_06440).

The pathway described above: Biosynthesis of secondary metabolites - Antarcticirhabdus aurantiaca
KEGG pathway jav01110
Class: Pathway map
